Cardiolipin Biosynthesis CL(10:0/13:0/i-14:0/24:0) (SMP0177289, PW178981)

Organism: Homo sapiens
Category: Metabolic

Summary:
Cardiolipin (CL) is an important component of the inner mitochondrial membrane where it constitutes about 20% of the total lipid composition. It is essential for the optimal function of numerous enzymes that are involved in mitochondrial energy metabolism (Wikipedia). Cardiolipin biosynthesis occurs mainly in the mitochondria, but there also exists an alternative synthesis route for CDP-diacylglycerol that takes place in the endoplasmic reticulum. This second route may supplement this pathway. All membrane-localized enzymes are coloured dark green in the image. First, dihydroxyacetone phosphate (or glycerone phosphate) from glycolysis is used by the cytosolic enzyme glycerol-3-phosphate dehydrogenase [NAD(+)] to synthesize sn-glycerol 3-phosphate. Second, the mitochondrial outer membrane enzyme glycerol-3-phosphate acyltransferase esterifies an acyl-group to the sn-1 position of sn-glycerol 3-phosphate to form 1-acyl-sn-glycerol 3-phosphate (lysophosphatidic acid or LPA). Third, the enzyme 1-acyl-sn-glycerol-3-phosphate acyltransferase converts LPA into phosphatidic acid (PA or 1,2-diacyl-sn-glycerol 3-phosphate) by esterifying an acyl-group to the sn-2 position of the glycerol backbone. PA is then transferred to the inner mitochondrial membrane to continue cardiolipin synthesis. Fourth, magnesium-dependent phosphatidate cytidylyltransferase catalyzes the conversion of PA into CDP-diacylglycerol. Fifth, CDP-diacylglycerol--glycerol-3-phosphate 3-phosphatidyltransferase synthesizes phosphatidylglycerophosphate (PGP). Sixth, phosphatidylglycerophosphatase and protein-tyrosine phosphatase dephosphorylates PGP to form phosphatidylglycerol (PG). Last, cardiolipin synthase catalyzes the synthesis of cardiolipin by transferring a phosphatidyl group from a second CDP-diacylglycerol to PG. It requires a divalent metal cation cofactor.

Proteins:
Glycerol-3-phosphate dehydrogenase [NAD(+)], cytoplasmic (GPD1, P21695); 1-Acyl-sn-glycerol-3-phosphate acyltransferase epsilon (AGPAT5, Q9NUQ2); Phosphatidate cytidylyltransferase 2 (CDS2, O95674); CDP-diacylglycerol--glycerol-3-phosphate 3-phosphatidyltransferase, mitochondrial (PGS1, Q32NB8); Phosphatidylglycerophosphatase and protein-tyrosine phosphatase 1 (PTPMT1, Q8WUK0); Cardiolipin synthase (CRLS1, Q9UJA2); Glycerol-3-phosphate acyltransferase

Genes in the diagram:
GPAM

Metabolites:
Coenzyme A; Cytidine monophosphate; Cytidine triphosphate; Decanoyl-CoA; Dihydroxyacetone phosphate; Glycerol 3-phosphate; Hydrogen Ion; LysoPA(10:0/0:0); NAD; NADH; PA(10:0/13:0); PG(16:0/16:0); Phosphate; Pyrophosphate; Tridecanoyl-CoA; Water

Reactions among these elements:
1. Dihydroxyacetone phosphate + NADH => Glycerol 3-phosphate + NAD; enzyme: Glycerol-3-phosphate dehydrogenase [NAD(+)], cytoplasmic (GPD1)
2. Decanoyl-CoA + Glycerol 3-phosphate => Coenzyme A + LysoPA(10:0/0:0); enzyme: Glycerol-3-phosphate acyltransferase (GPAM), glycerol-3-phosphate acyltransferase
3. LysoPA(10:0/0:0) + Tridecanoyl-CoA => Coenzyme A + PA(10:0/13:0); enzyme: 1-Acyl-sn-glycerol-3-phosphate acyltransferase epsilon

References:
PMID 16678169, PMID 21173190, PMID 22409430, PMID 18238778, PMID 16460752, PMID 24549054, PMID 7772607, PMID 14702039, PMID 17974005